AGORA2 Escherichia coli M605: Squalene and cholesterol synthesis
Organism: Escherichia coli M605
4 reactions and 8 genes.

1. Diphosphomevalonate Decarboxylase, Cytosol
   (R)-5-Diphosphomevalonate + ATP → ADP + CO2 + Isopentenyl diphosphate + phosphate  (cytosol)
   Genes: WP_000137647.1

2. Isopentenyl-Diphosphate D-Isomerase, EC 5.3.3.2
   Isopentenyl diphosphate ⇌ Dimethylallyl diphosphate  (cytosol)
   Genes: WP_001192831.1 or ECIG_RS09445

3. (2E,6E)-farnesyl-diphosphate diphosphate-lyase(alpha-farnesene-forming)
   Farnesyl diphosphate ⇌ alpha-Farnesene + Diphosphate  (cytosol)
   Genes: WP_001311967.1 or ECIG_RS12460

4. Mevalonate Kinase (ATP) Cytosol
   ATP + (R)-mevalonate → (R)-5-phosphonatomevalonate(3-) + ADP + H+  (cytosol)
   Genes: ECIG_RS10090 or WP_000559082.1 or WP_001219313.1